Cardiolipin Biosynthesis CL(10:0/10:0/i-16:0/22:0) (SMP0175780, PW177472)

Organism: Homo sapiens
Category: Metabolite Pathway / Metabolic

Description:
Cardiolipin (CL) is an important component of the inner mitochondrial membrane where it constitutes about 20% of the total lipid composition. It is essential for the optimal function of numerous enzymes that are involved in mitochondrial energy metabolism (Wikipedia). Cardiolipin biosynthesis occurs mainly in the mitochondria, but there also exists an alternative synthesis route for CDP-diacylglycerol that takes place in the endoplasmic reticulum. This second route may supplement this pathway. All membrane-localized enzymes are coloured dark green in the image. First, dihydroxyacetone phosphate (or glycerone phosphate) from glycolysis is used by the cytosolic enzyme glycerol-3-phosphate dehydrogenase [NAD(+)] to synthesize sn-glycerol 3-phosphate. Second, the mitochondrial outer membrane enzyme glycerol-3-phosphate acyltransferase esterifies an acyl-group to the sn-1 position of sn-glycerol 3-phosphate to form 1-acyl-sn-glycerol 3-phosphate (lysophosphatidic acid or LPA). Third, the enzyme 1-acyl-sn-glycerol-3-phosphate acyltransferase converts LPA into phosphatidic acid (PA or 1,2-diacyl-sn-glycerol 3-phosphate) by esterifying an acyl-group to the sn-2 position of the glycerol backbone. PA is then transferred to the inner mitochondrial membrane to continue cardiolipin synthesis. Fourth, magnesium-dependent phosphatidate cytidylyltransferase catalyzes the conversion of PA into CDP-diacylglycerol. Fifth, CDP-diacylglycerol--glycerol-3-phosphate 3-phosphatidyltransferase synthesizes phosphatidylglycerophosphate (PGP). Sixth, phosphatidylglycerophosphatase and protein-tyrosine phosphatase dephosphorylates PGP to form phosphatidylglycerol (PG). Last, cardiolipin synthase catalyzes the synthesis of cardiolipin by transferring a phosphatidyl group from a second CDP-diacylglycerol to PG. It requires a divalent metal cation cofactor.

References:
PMID 16678169, PMID 21173190, PMID 22409430, PMID 18238778, PMID 16460752, PMID 24549054, PMID 7772607, PMID 14702039, PMID 17974005